NAD metabolism in Citrobacter freundii str ballerup 7851 39
Subsystem of AGORA2 Citrobacter freundii str ballerup 7851 39, a genome-scale metabolic model of Citrobacter freundii str ballerup 7851 39, version 2.01. It holds 22 reactions and 26 genes.

1. L-aspartate oxidase, EC 1.4.3.16
   L-aspartate + H2O + O2 => Hydrogen peroxide + Ammonium + Oxaloacetate  (cytosol)
   Genes: CFB_RS12690 or WP_019077409.1

2. L-aspartate oxidase, EC 1.4.3.16
   L-aspartate + Fumarate => H+ + Iminoaspartate + Succinate  (cytosol)

3. quinolinate synthase, EC 4.1.99.-
   Dihydroxyacetone phosphate + Iminoaspartate => 2 H2O + phosphate + quinolinate(2-)  (cytosol)
   Genes: 670484.3.507.peg or 670484.3.508.peg

4. Nicotinate-Nucleotide Diphosphorylase (Carboxylating), EC 2.4.2.19
   2 H+ + 5-Phospho-alpha-D-ribose 1-diphosphate + quinolinate(2-) => CO2 + Nicotinate D-ribonucleotide + Diphosphate  (cytosol)
   Genes: 670484.3.4450.peg

5. Nicotinate-Nucleotide Adenylyltransferase, EC 2.7.7.1, 2.7.7.18
   ATP + H+ + Nicotinate D-ribonucleotide => Deamino-NAD+ + Diphosphate  (cytosol)

6. NAD synthase (nh3), EC 6.3.1.5, 6.3.5.1
   ATP + Deamino-NAD+ + Ammonium => AMP + H+ + NAD+ + Diphosphate  (cytosol)
   Genes: 670484.3.1034.peg

7. NAD Synthase (Glutamine-Hydrolysing), EC 6.3.5.1
   ATP + Deamino-NAD+ + L-glutamine + H2O => AMP + L-glutamate + H+ + NAD+ + Diphosphate  (cytosol)
   Genes: WP_019077401.1

8. Deamino-NAD+ Nucleotidohydrolase, EC 3.6.1.9
   Deamino-NAD+ + H2O <=> AMP + 2 H+ + Nicotinate D-ribonucleotide  (cytosol)
   Genes: WP_019077918.1

9. Nicotinate-nucleotide dimethylbenzimidazole phosphoribosyltransferase, EC 2.4.2.21
   5,6-Dimethylbenzimidazole + Nicotinate D-ribonucleotide => N1-(5-Phospho-alpha-D-ribosyl)-5,6-dimethylbenzimidazole + H+ + Nicotinate  (cytosol)
   Genes: CFB_RS09535 or WP_019077088.1

10. NAPRTase, EC 2.4.2.11
   H+ + Nicotinate + 5-Phospho-alpha-D-ribose 1-diphosphate => Nicotinate D-ribonucleotide + Diphosphate  (cytosol)
   Genes: CFB_RS03510 or WP_019076405.1

11. Nicotinate D-Ribonucleotide Phosphohydrolase, EC 3.1.3.-, 3.1.3.5
   H2O + Nicotinate D-ribonucleotide => Nicotinate D-ribonucleoside + phosphate  (cytosol)
   Genes: CFB_RS17705 or CFB_RS01245

12. nucleotide phosphatase, EC 2.4.2.1
   H+ + Nicotinate + alpha-D-Ribose 1-phosphate <=> Nicotinate D-ribonucleoside + phosphate  (cytosol)
   Genes: CFB_RS22400 or deoD [WP_000224864.1]

13. L-aspartate oxidase, EC 1.4.3.16
   L-aspartate + O2 => Hydrogen peroxide + H+ + Iminoaspartate  (cytosol)
   Genes: 670484.3.2473.peg

14. NAD diphosphatase, EC 3.6.1.22, 3.6.1.9
   H2O + NAD+ => AMP + 2 H+ + NMN  (cytosol)
   Genes: WP_019077918.1

15. nicotinamide-nucleotide adenylyltransferase, EC 2.7.7.1, 2.7.7.18
   ATP + H+ + NMN => NAD+ + Diphosphate  (cytosol)
   Genes: CFB_RS22425

16. NMN phosphatase, EC 3.1.3.2
   ADP + H+ + NMN => ATP + N-Ribosylnicotinamide  (cytosol)
   Genes: CFB_RS22425 or CFB_RS22590

17. Purine-Nucleoside Phosphorylase, EC 2.4.2.-, 2.4.2.1
   phosphate + N-Ribosylnicotinamide <=> H+ + Nicotinamide + alpha-D-Ribose 1-phosphate  (cytosol)
   Genes: CFB_RS22400 or deoD [WP_000224864.1]

18. nicotinamidase, EC 3.5.1.19
   H2O + Nicotinamide => Nicotinate + Ammonium  (cytosol)
   Genes: CFB_RS05240 or WP_019076383.1

19. NAD Kinase, EC 2.7.1.23
   ATP + NAD+ => ADP + H+ + NADP+  (cytosol)
   Genes: CFB_RS12855

20. NAD kinase (dTTP), EC 2.7.1.23
   dTTP + NAD+ => dTDP + H+ + NADP+  (cytosol)
   Genes: CFB_RS12855

21. NADP phosphatase, EC 3.1.3.-, 3.1.3.1, 3.1.3.2
   H2O + NADP+ => NAD+ + phosphate  (cytosol)
   Genes: WP_016156815.1

22. NAD(P) transhydrogenase (B-specific), EC 1.6.1.1
   NAD+ + NADPH <=> NADH + NADP+  (cytosol)
   Genes: CFB_RS17595 or CFB_RS06470 or CFB_RS06475

Genes: CFB_RS12690, WP_019077409.1, 670484.3.2473.peg, WP_019077918.1, CFB_RS12855, WP_016156815.1, 670484.3.1034.peg, WP_019077401.1, CFB_RS03510, WP_019076405.1, CFB_RS22425, CFB_RS22590, CFB_RS05240, WP_019076383.1, CFB_RS09535, WP_019077088.1, 670484.3.4450.peg, CFB_RS22400, deoD, CFB_RS17705, CFB_RS01245, 670484.3.507.peg, 670484.3.508.peg, CFB_RS17595, CFB_RS06470, CFB_RS06475